Cardiolipin Biosynthesis CL(18:2(9Z,12Z)/20:2(11Z,14Z)/22:5(7Z,10Z,13Z,16Z,19Z)/14:0) (SMP0218087)

Organism: Homo sapiens
Category: Metabolite Pathway / Metabolic

Description
Cardiolipin (CL) is an important component of the inner mitochondrial membrane where it constitutes about 20% of the total lipid composition. It is essential for the optimal function of numerous enzymes that are involved in mitochondrial energy metabolism (Wikipedia). Cardiolipin biosynthesis occurs mainly in the mitochondria, but there also exists an alternative synthesis route for CDP-diacylglycerol that takes place in the endoplasmic reticulum. This second route may supplement this pathway. All membrane-localized enzymes are coloured dark green in the image. First, dihydroxyacetone phosphate (or glycerone phosphate) from glycolysis is used by the cytosolic enzyme glycerol-3-phosphate dehydrogenase [NAD(+)] to synthesize sn-glycerol 3-phosphate. Second, the mitochondrial outer membrane enzyme glycerol-3-phosphate acyltransferase esterifies an acyl-group to the sn-1 position of sn-glycerol 3-phosphate to form 1-acyl-sn-glycerol 3-phosphate (lysophosphatidic acid or LPA). Third, the enzyme 1-acyl-sn-glycerol-3-phosphate acyltransferase converts LPA into phosphatidic acid (PA or 1,2-diacyl-sn-glycerol 3-phosphate) by esterifying an acyl-group to the sn-2 position of the glycerol backbone. PA is then transferred to the inner mitochondrial membrane to continue cardiolipin synthesis. Fourth, magnesium-dependent phosphatidate cytidylyltransferase catalyzes the conversion of PA into CDP-diacylglycerol. Fifth, CDP-diacylglycerol--glycerol-3-phosphate 3-phosphatidyltransferase synthesizes phosphatidylglycerophosphate (PGP). Sixth, phosphatidylglycerophosphatase and protein-tyrosine phosphatase dephosphorylates PGP to form phosphatidylglycerol (PG). Last, cardiolipin synthase catalyzes the synthesis of cardiolipin by transferring a phosphatidyl group from a second CDP-diacylglycerol to PG. It requires a divalent metal cation cofactor.

References
PMID 16678169, PMID 21173190, PMID 22409430, PMID 18238778, PMID 16460752, PMID 24549054, PMID 7772607, PMID 14702039, PMID 17974005